Pathway: Metabolic pathways - Daphnia pulicaria (part 7 of 9)
KEGG pathway dpz01100
Organism: Daphnia pulicaria (Eukaryotes > Animals > other Arthropods > Crustaceans)
Projected from a reference pathway through KEGG orthologs, so not all of it need apply to this organism.

## Further reactions
* (GlcN)1 (Ino(acyl)-P)1 (Man)4 (EtN)2 (P)2 <=> (GlcN)1 (Ino(acyl)-P)1 (Man)4 (EtN)3 (P)3. Phosphatidylethanolamine + G00141 <=> 1,2-Diacyl-sn-glycerol + G00151 (R05924, EC 2.7.-.-). Catalysed by GPI ethanolamine phosphate transferase 2/3 subunit F: PIG-F; ethanolamine phosphate transferase 2 subunit G: PIG-G.
* 2-Polyprenyl-6-methoxyphenol <=> 2-Polyprenyl-6-methoxy-1,4-benzoquinone. 2-Polyprenyl-6-methoxyphenol + Oxygen <=> 2-Polyprenyl-6-methoxy-1,4-benzoquinone + H2O (R08773, EC 1.14.13.-). Catalysed by 4-hydroxy-3-polyprenylbenzoate 5-hydroxylase / 2-methoxy-6-polyprenylphenol 4-hydroxylase: Coq6.
* 2-Polyprenyl-6-methoxy-1,4-benzoquinone <=> 2-Polyprenyl-3-methyl-6-methoxy-1,4-benzoquinone. 2-Polyprenyl-6-methoxy-1,4-benzoquinone + S-Adenosyl-L-methionine <=> 2-Polyprenyl-3-methyl-6-methoxy-1,4-benzoquinone + S-Adenosyl-L-homocysteine (R08774). Catalysed by 2-methoxy-6-polyprenyl-1,4-benzoquinol methylase: Coq5.
* 2-Polyprenyl-3-methyl-6-methoxy-1,4-benzoquinone <=> 2-Polyprenyl-3-methyl-5-hydroxy-6-methoxy-1,4-benzoquinone. 2-Polyprenyl-3-methyl-6-methoxy-1,4-benzoquinone + Reduced acceptor + Oxygen <=> 2-Polyprenyl-3-methyl-5-hydroxy-6-methoxy-1,4-benzoquinone + Acceptor + H2O (R08775, EC 1.14.13.-). Catalysed by 3-demethoxyubiquinol 3-hydroxylase: Coq7.
* L-Homocysteine <=> L-Methionine. S-Methyl-L-methionine + L-Homocysteine <=> 2 L-Methionine (R11063, EC 2.1.1.10). Catalysed by homocysteine S-methyltransferase: 124341905.
* UDP-glucose <=> D-Glucose 1-phosphate. UDP-glucose + H2O <=> UMP + D-Glucose 1-phosphate (R00287, EC 3.6.1.9). Catalysed by ectonucleotide pyrophosphatase/phosphodiesterase family member 1/3: 124314011, 124343519, 124343522.
* Sucrose <=> D-Glucose + D-Fructose. Sucrose + H2O <=> D-Fructose + D-Glucose (R00801, EC 3.2.1.20). Catalysed by alpha-glucosidase: 124352623; maltase-glucoamylase: 124348865; lysosomal alpha-glucosidase: 124312062, 124342582.
* alpha,alpha-Trehalose <=> D-Glucose. alpha,alpha-Trehalose + H2O <=> 2 D-Glucose (R00010, EC 3.2.1.28). Catalysed by alpha,alpha-trehalase: 124341007, 124342750.
* UDP-glucose <=> alpha,alpha'-Trehalose 6-phosphate. UDP-glucose + alpha-D-Glucose 6-phosphate <=> UDP + alpha,alpha'-Trehalose 6-phosphate (R02737, EC 2.4.1.15). Catalysed by trehalose 6-phosphate synthase/phosphatase: 124314653, 124315154, 124343157.
* alpha,alpha'-Trehalose 6-phosphate <=> alpha,alpha-Trehalose. alpha,alpha'-Trehalose 6-phosphate + H2O <=> alpha,alpha-Trehalose + Orthophosphate (R02778, EC 3.1.3.12). Catalysed by trehalose 6-phosphate synthase/phosphatase: 124314653, 124315154, 124343157.
* Cellulose <=> Cellobiose. Cellulose + H2O <=> Cellulose + Cellobiose (R02886, EC 3.2.1.91). Catalysed by cellulose 1,4-beta-cellobiosidase: 124313075.
* Cellulose <=> Cellodextrin. Cellulose + H2O <=> Cellulose + Cellodextrin (R11307, EC 3.2.1.4). Catalysed by endoglucanase: 124344009.
* Cellodextrin <=> Cellobiose (R11308, EC 3.2.1.4, 3.2.1.91). Catalysed by endoglucanase: 124344009; cellulose 1,4-beta-cellobiosidase: 124313075.
* 1,3-beta-D-Glucan <=> D-Glucose. 1,3-beta-D-Glucan + H2O <=> D-Glucose + 1,3-beta-D-Glucan (R00308, EC 3.2.1.58). Catalysed by glucan 1,3-beta-glucosidase: 124313135.
* D-Glucuronolactone <=> D-Glucarate. D-Glucuronolactone + NAD+ + 2 H2O <=> D-Glucarate + NADH + H+ (R02957, EC 1.2.1.3). Catalysed by aldehyde dehydrogenase (NAD+): 124326146, Aldh, 124348656, 124349347; aldehyde dehydrogenase family 9 member A1: 124344155; aldehyde dehydrogenase family 7 member A1: Aldh7A1.
* L-Arabitol <=> L-Arabinose. L-Arabitol + NAD+ <=> L-Arabinose + NADH + H+ (R01758, EC 1.1.1.21). Catalysed by aldehyde reductase: 124312622, 124327230, 124349886, 124350695, 124350714, 124352603.
* L-Arabitol <=> L-Arabinose. L-Arabitol + NADP+ <=> L-Arabinose + NADPH + H+ (R01759, EC 1.1.1.21). Catalysed by aldehyde reductase: 124312622, 124327230, 124349886, 124350695, 124350714, 124352603.
* (GlcNAc)3 (Man)3 (Asn)1 <=> (GlcNAc)3 (LFuc)1 (Man)3 (Asn)1. GDP-L-fucose + G00014 <=> GDP + G10770 (R09319, EC 2.4.1.68). Catalysed by glycoprotein 6-alpha-L-fucosyltransferase: FucT6.
* (Gal)1 (GlcNAc)3 (LFuc)1 (Man)3 (Asn)1 <=> (Gal)1 (GlcNAc)2 (LFuc)1 (Man)3 (Asn)1. G13057 + H2O <=> N-Acetyl-D-glucosamine + G13058 (R09323, EC 3.2.1.52). Catalysed by hexosaminidase: 124312305, 124320749.
* (Gal)1 (GlcNAc)2 (LFuc)1 (Man)3 (Asn)1 <=> (Gal)1 (GlcNAc)2 (LFuc)2 (Man)3 (Asn)1. GDP-L-fucose + G13058 <=> GDP + G13059 (R09324, EC 2.4.1.-). Catalysed by alpha-1,3-fucosyltransferase: 124316327, 124316733, 124325991, 124336250, 124348464, 124349673.
* (GlcNAc)3 (LFuc)1 (Man)3 (Asn)1 <=> (GlcNAc)3 (LFuc)2 (Man)3. GDP-L-fucose + G10770 <=> GDP + G05477 (R11318, EC 2.4.1.214). Catalysed by glycoprotein 3-alpha-L-fucosyltransferase: 124348811.
* (GlcNAc)4 (Man)3 (Xyl)1 (Asn)1 <=> (GlcNAc)4 (LFuc)1 (Man)3 (Xyl)1 (Asn)1. GDP-L-fucose + G00179 <=> GDP + G13056 (R09318, EC 2.4.1.214). Catalysed by glycoprotein 3-alpha-L-fucosyltransferase: 124348811.
* Indole-3-acetaldehyde <=> Indole-3-acetate. Indole-3-acetaldehyde + NAD+ + H2O <=> Indole-3-acetate + NADH + H+ (R02678, EC 1.2.1.3). Catalysed by aldehyde dehydrogenase (NAD+): 124326146, Aldh, 124348656, 124349347; aldehyde dehydrogenase family 9 member A1: 124344155; aldehyde dehydrogenase family 7 member A1: Aldh7A1.
* 3,4-Dihydroxyphenylacetaldehyde <=> 3,4-Dihydroxyphenylacetate. 3,4-Dihydroxyphenylacetaldehyde + NAD+ + H2O <=> 3,4-Dihydroxyphenylacetate + NADH + H+ (R03300, EC 1.2.1.5). Catalysed by aldehyde dehydrogenase (NAD(P)+): Aldh-III.
* 3,4-Dihydroxyphenylacetaldehyde <=> 3,4-Dihydroxyphenylacetate. 3,4-Dihydroxyphenylacetaldehyde + NADP+ + H2O <=> 3,4-Dihydroxyphenylacetate + NADPH + H+ (R03302, EC 1.2.1.5). Catalysed by aldehyde dehydrogenase (NAD(P)+): Aldh-III.
* L-Formylkynurenine <=> Formylanthranilate. L-Formylkynurenine + H2O <=> Formylanthranilate + L-Alanine (R03936, EC 3.7.1.3). Catalysed by kynureninase: 124328921.
* Formylanthranilate <=> Anthranilate. Formylanthranilate + H2O <=> Formate + Anthranilate (R00988, EC 3.5.1.9). Catalysed by arylformamidase: 124311313.
* Anthranilate <=> L-Kynurenine. L-Kynurenine + H2O <=> Anthranilate + L-Alanine (R00987, EC 3.7.1.3). Catalysed by kynureninase: 124328921.
* L-Kynurenine <=> 4-(2-Aminophenyl)-2,4-dioxobutanoate. L-Kynurenine + 2-Oxoglutarate <=> 4-(2-Aminophenyl)-2,4-dioxobutanoate + L-Glutamate (R01956, EC 2.6.1.7). Catalysed by kynurenine---oxoglutarate transaminase / cysteine-S-conjugate beta-lyase / glutamine---phenylpyruvate transaminase: 124311162, 124311200; kynurenine/2-aminoadipate aminotransferase: 124343261.
* 3-Hydroxyanthranilate <=> Cinnavalininate. 2 3-Hydroxyanthranilate + 4 Oxygen <=> Cinnavalininate + 2 Superoxide + 2 Hydrogen peroxide + 2 H+ (R02670, EC 1.11.1.6). Catalysed by catalase: 124341038.
* Nicotinate D-ribonucleotide <=> Nicotinate. Nicotinate D-ribonucleotide + Diphosphate + ADP + Orthophosphate <=> Nicotinate + 5-Phospho-alpha-D-ribose 1-diphosphate + ATP + H2O + H+ (R01724, EC 6.3.4.21). Catalysed by nicotinate phosphoribosyltransferase: Naprt (124314036).
* Nicotinate D-ribonucleotide <=> Deamino-NAD+. Deamino-NAD+ + H2O <=> AMP + Nicotinate D-ribonucleotide (R03004, EC 3.6.1.22, 3.6.1.9). Catalysed by ectonucleotide pyrophosphatase/phosphodiesterase family member 1/3: 124314011, 124343519, 124343522; NAD+ diphosphatase: 124350694.
* Nicotinate D-ribonucleotide <=> Nicotinate D-ribonucleoside. Nicotinate D-ribonucleotide + H2O <=> Nicotinate D-ribonucleoside + Orthophosphate (R03346, EC 3.1.3.5). Catalysed by 5'-nucleotidase: Nt5b, 124340972, 124340984; 5'-nucleotidase: 124315185, 124315216.
* Nicotinate D-ribonucleoside <=> Nicotinate. Nicotinate D-ribonucleoside + Orthophosphate <=> Nicotinate + alpha-D-Ribose 1-phosphate + H+ (R02295, EC 2.4.2.1). Catalysed by purine-nucleoside phosphorylase: 124341209.
* Nicotinate D-ribonucleotide <=> Nicotinate D-ribonucleoside. Nicotinate D-ribonucleotide + ADP <=> Nicotinate D-ribonucleoside + ATP (R03347, EC 2.7.1.173). Catalysed by nicotinamide/nicotinate riboside kinase: 124341883.
* NAD+ <=> Nicotinamide. NAD+ + H2O <=> Nicotinamide + ADP-ribose (R00102, EC 3.2.2.6). Catalysed by NAD(+) hydrolase SARM1: Sarm (124310845).
* NAD+ <=> NADP+. ATP + NAD+ <=> ADP + NADP+ (R00104, EC 2.7.1.23). Catalysed by NAD+ kinase: 124311160, Nadk2 (124342723).
* NAD+ <=> Nicotinamide. NAD+ + Histone N6-acetyl-L-lysine + H2O <=> Nicotinamide + Histone-L-lysine + O-Acetyl-ADP-ribose + H+ (R10633, EC 2.3.1.286). Catalysed by NAD-dependent protein deacetylase sirtuin 1: Sirt1 (124311061); NAD-dependent protein deacetylase sirtuin 2: Sirt2 (124328885); NAD-dependent protein deacetylase/lipoamidase sirtuin 4: Sirt4 (124349893); NAD-dependent protein deacetylase sirtuin 5: 124336398; NAD-dependent protein deacetylase sirtuin 6: Sirt6 (124341135).
* NAD+ <=> Nicotinamide. NAD+ + Protein N6-acetyl-L-lysine + H2O <=> Nicotinamide + Protein lysine + O-Acetyl-ADP-ribose + H+ (R10634, EC 2.3.1.286). Catalysed by NAD-dependent protein deacetylase sirtuin 1: Sirt1; NAD-dependent protein deacetylase sirtuin 2: Sirt2; NAD-dependent protein deacetylase/lipoamidase sirtuin 4: Sirt4; NAD-dependent protein deacetylase sirtuin 5: 124336398; NAD-dependent protein deacetylase sirtuin 6: Sirt6.
* NAD+ <=> NADP+. NADPH + NAD+ + H+ <=> NADP+ + NADH + H+ (R13176, EC 7.1.1.1). Catalysed by proton-translocating NAD(P)+ transhydrogenase: 124310913.
* dGDP <=> dGTP. dGTP + Pyruvate <=> dGDP + Phosphoenolpyruvate (R01858, EC 2.7.1.40). Catalysed by pyruvate kinase: 124314077.
* dGDP <=> dGMP. ATP + dGMP <=> ADP + dGDP (R02090, EC 2.7.4.8). Catalysed by guanylate kinase: 124338047.
* dCDP <=> dCMP. ATP + dCMP <=> ADP + dCDP (R01665, EC 2.7.4.14). Catalysed by UMP-CMP kinase: Dak1.
* Links Enzyme N6-(lipoyl)lysine + 4-Methyl-2-oxopentanoate and [Dihydrolipoyllysine-residue (2-methylpropanoyl)transferase] S-(3-methylbutanoyl)dihydrolipoyllysine. 4-Methyl-2-oxopentanoate + Enzyme N6-(lipoyl)lysine <=> [Dihydrolipoyllysine-residue (2-methylpropanoyl)transferase] S-(3-methylbutanoyl)dihydrolipoyllysine + CO2 (R01702, EC 1.2.4.4). Catalysed by 2-oxoisovalerate dehydrogenase E1 component subunit alpha: BckdhA; 2-oxoisovalerate dehydrogenase E1 component subunit beta: BckdhB.
* L-Arginine <=> N(omega)-Hydroxyarginine. L-Arginine + Oxygen + NADPH + H+ <=> N(omega)-Hydroxyarginine + NADP+ + H2O (R00558, EC 1.14.13.39). Catalysed by nitric-oxide synthase, brain: Nos (124310869); nitric-oxide synthase, inducible: 124340826.
* N(omega)-Hydroxyarginine <=> Nitric oxide. NADPH + 2 N(omega)-Hydroxyarginine + 2 Oxygen + H+ <=> NADP+ + 2 Nitric oxide + 2 L-Citrulline + 2 H2O (R00111, EC 1.14.13.39). Catalysed by nitric-oxide synthase, brain: Nos; nitric-oxide synthase, inducible: 124340826.
* 4-Aminobutanoate <=> Homocarnosine. Homocarnosine + H2O <=> 4-Aminobutanoate + L-Histidine (R01992, EC 3.4.13.18). Catalysed by cytosolic nonspecific dipeptidase: Cndp2.
* D-Arginine <=> 5-Guanidino-2-oxopentanoate. D-Arginine + H2O + Oxygen <=> 5-Guanidino-2-oxopentanoate + Ammonia + Hydrogen peroxide (R02923, EC 1.4.3.3). Catalysed by D-amino-acid oxidase: Daao2.
* L-Citrulline <=> L-Arginine. 2 L-Arginine + 4 Oxygen + 3 NADPH + 3 H+ <=> 2 Nitric oxide + 2 L-Citrulline + 3 NADP+ + 4 H2O (R00557, EC 1.14.13.39). Catalysed by nitric-oxide synthase, brain: Nos; nitric-oxide synthase, inducible: 124340826.
* Pyridoxal phosphate <=> Pyridoxamine phosphate. Pyridoxamine phosphate + H2O + Oxygen <=> Pyridoxal phosphate + Ammonia + Hydrogen peroxide (R00277, EC 1.4.3.5). Catalysed by pyridoxamine 5'-phosphate oxidase: 124349230.
* Pyridoxamine phosphate <=> Pyridoxamine. ATP + Pyridoxamine <=> ADP + Pyridoxamine phosphate (R02493, EC 2.7.1.35). Catalysed by pyridoxine kinase: 124320191.
* Pyridoxamine phosphate <=> Pyridoxamine. Pyridoxamine + Orthophosphate <=> Pyridoxamine phosphate + H2O (R02494, EC 3.1.3.74). Catalysed by pyridoxal phosphate phosphatase PHOSPHO2: 124327210.
* Tryptamine <=> Indole-3-acetaldehyde. Tryptamine + H2O + Oxygen <=> Indole-3-acetaldehyde + Ammonia + Hydrogen peroxide (R02173, EC 1.4.3.4). Catalysed by monoamine oxidase: 124343962.
* Androstenedione <=> 5alpha-Androstane-3,17-dione. 5alpha-Androstane-3,17-dione + NADP+ <=> Androstenedione + NADPH + H+ (R10242, EC 1.3.1.22). Catalysed by 3-oxo-5-alpha-steroid 4-dehydrogenase 3 / polyprenol reductase: 124344205.
* Estrone <=> Estradiol-17beta. Estradiol-17beta + NAD+ <=> Estrone + NADH + H+ (R02352, EC 1.1.1.62). Catalysed by 17beta-estradiol 17-dehydrogenase / very-long-chain 3-oxoacyl-CoA reductase: 124313117, 124320595, 124320627, 124320697, 124320827, 124329011, 124329018, 124330255; 17beta-estradiol 17-dehydrogenase / 3alpha(17beta)-hydroxysteroid dehydrogenase (NAD+) / 3-oxoacyl-[acyl-carrier protein] reductase alpha subunit: 124314470.
* Testosterone <=> Androstenediol. Testosterone + H+ + NADH <=> Androstenediol + NAD+ (R02499, EC 1.1.1.145, 5.3.3.1). Catalysed by 3beta-hydroxy-Delta5-steroid dehydrogenase / steroid Delta-isomerase: 124315410.
* Estriol <=> 16alpha-Hydroxyestrone. Estriol + NAD+ <=> 16alpha-Hydroxyestrone + NADH + H+ (R04681, EC 1.1.1.62). Catalysed by 17beta-estradiol 17-dehydrogenase / very-long-chain 3-oxoacyl-CoA reductase: 124313117, 124320595, 124320627, 124320697, 124320827, 124329011, 124329018, 124330255; 17beta-estradiol 17-dehydrogenase / 3alpha(17beta)-hydroxysteroid dehydrogenase (NAD+) / 3-oxoacyl-[acyl-carrier protein] reductase alpha subunit: 124314470.
* Estriol <=> 16alpha-Hydroxyestrone. Estriol + NADP+ <=> 16alpha-Hydroxyestrone + NADPH + H+ (R04682, EC 1.1.1.62). Catalysed by 17beta-estradiol 17-dehydrogenase / very-long-chain 3-oxoacyl-CoA reductase: 124313117, 124320595, 124320627, 124320697, 124320827, 124329011, 124329018, 124330255; 17beta-estradiol 17-dehydrogenase / 3alpha(17beta)-hydroxysteroid dehydrogenase (NAD+) / 3-oxoacyl-[acyl-carrier protein] reductase alpha subunit: 124314470.
* Estrone <=> Estradiol-17beta. Estradiol-17beta + NADP+ <=> Estrone + NADPH + H+ (R02353, EC 1.1.1.62). Catalysed by 17beta-estradiol 17-dehydrogenase / very-long-chain 3-oxoacyl-CoA reductase: 124313117, 124320595, 124320627, 124320697, 124320827, 124329011, 124329018, 124330255; 17beta-estradiol 17-dehydrogenase / 3alpha(17beta)-hydroxysteroid dehydrogenase (NAD+) / 3-oxoacyl-[acyl-carrier protein] reductase alpha subunit: 124314470.
* Thymine <=> Thymidine. Thymidine + Orthophosphate <=> Thymine + 2-Deoxy-D-ribose 1-phosphate (R01570, EC 2.4.2.4). Catalysed by thymidine phosphorylase: 124343253, 124343254.
* Thymidine <=> dTMP. ATP + Thymidine <=> ADP + dTMP (R01567, EC 2.7.1.21). Catalysed by thymidine kinase: 124316502, 124350955, 124352626.
* dTMP <=> dTDP. dTDP + H2O <=> dTMP + Orthophosphate (R02092, EC 3.6.1.5). Catalysed by apyrase: 124327616.
* dTDP <=> dTTP. dTTP + H2O <=> dTDP + Orthophosphate (R02095, EC 3.6.1.5). Catalysed by apyrase: 124327616.
* dTTP <=> dTMP. dTTP + H2O <=> dTMP + Diphosphate (R11323, EC 3.6.1.9). Catalysed by ectonucleotide pyrophosphatase/phosphodiesterase family member 1/3: 124314011, 124343519, 124343522.
* Thymidine <=> dTMP. dTMP + H2O <=> Thymidine + Orthophosphate (R01569, EC 3.1.3.5, 3.1.3.89). Catalysed by 5'-nucleotidase: Nt5b, 124340972, 124340984; 5'-deoxynucleotidase: 124328550; 5'-nucleotidase: 124315185, 124315216.
* HCO3- <=> CO2. HCO3- + H+ <=> CO2 + H2O (R10092, EC 4.2.1.1). Catalysed by carbonic anhydrase: 124311299, 124327261, 124327273; carbonic anhydrase: CAHbeta (124336415).
* Starch <=> alpha-D-Glucose. Starch + H2O <=> D-Glucose + Starch (R01790, EC 3.2.1.3). Catalysed by maltase-glucoamylase: 124348865.
* Starch <=> Dextrin. Starch <=> Dextrin + Maltose (R02112, EC 3.2.1.1). Catalysed by alpha-amylase: 124313831, 124329505, 124329506, 124329661, 124349509.
* Maltodextrin <=> Maltose. Maltodextrin + H2O <=> Maltose (R11262, EC 3.2.1.1). Catalysed by alpha-amylase: 124313831, 124329505, 124329506, 124329661, 124349509.
* Maltose <=> D-Glucose. Maltose + H2O <=> 2 D-Glucose (R00028, EC 3.2.1.20). Catalysed by alpha-glucosidase: 124352623; maltase-glucoamylase: 124348865; lysosomal alpha-glucosidase: 124312062, 124342582.
* 6-Pyruvoyltetrahydropterin <=> 6-Lactoyl-5,6,7,8-tetrahydropterin. 6-Lactoyl-5,6,7,8-tetrahydropterin + NADP+ <=> 6-Pyruvoyltetrahydropterin + NADPH + H+ (R04285, EC 1.1.1.184, 1.1.1.21). Catalysed by aldehyde reductase: 124312622, 124327230, 124349886, 124350695, 124350714, 124352603; carbonyl reductase 1: 124314469.
* 6-Lactoyl-5,6,7,8-tetrahydropterin <=> Tetrahydrobiopterin. Tetrahydrobiopterin + NADP+ <=> 6-Lactoyl-5,6,7,8-tetrahydropterin + NADPH + H+ (R01813, EC 1.1.1.153). Catalysed by sepiapterin reductase: 124312166.
* Tetrahydrobiopterin <=> Dihydrobiopterin. Dihydrobiopterin + NADH + H+ <=> Tetrahydrobiopterin + NAD+ (R01793, EC 1.5.1.34). Catalysed by dihydropteridine reductase: Dhpr (124350720).
* 7,8-Dihydrobiopterin <=> Sepiapterin. 7,8-Dihydrobiopterin + NADP+ <=> Sepiapterin + NADPH + H+ (R02975, EC 1.1.1.153, 1.1.1.184). Catalysed by sepiapterin reductase: 124312166; carbonyl reductase 1: 124314469.
* Tetrahydrobiopterin <=> Dihydrobiopterin. Dihydrobiopterin + NADPH + H+ <=> Tetrahydrobiopterin + NADP+ (R01794, EC 1.5.1.34). Catalysed by dihydropteridine reductase: Dhpr.
* Tetrahydrobiopterin <=> 4a-Hydroxytetrahydrobiopterin. L-Phenylalanine + Tetrahydrobiopterin + Oxygen <=> L-Tyrosine + 4a-Hydroxytetrahydrobiopterin (R07211, EC 1.14.16.1). Catalysed by phenylalanine-4-hydroxylase: 124335432.
* 4a-Hydroxytetrahydrobiopterin <=> Dihydrobiopterin. 4a-Hydroxytetrahydrobiopterin <=> Dihydrobiopterin + H2O (R04734, EC 4.2.1.96). Catalysed by 4a-hydroxytetrahydrobiopterin dehydratase: Pcd (124320828).
* Tetrahydrobiopterin <=> 4a-Hydroxytetrahydrobiopterin. L-Tyrosine + Tetrahydrobiopterin + Oxygen <=> 3,4-Dihydroxy-L-phenylalanine + 4a-Hydroxytetrahydrobiopterin (R07212, EC 1.14.16.2). Catalysed by tyrosine 3-monooxygenase: 124338116.
* Tetrahydrobiopterin <=> 4a-Hydroxytetrahydrobiopterin. L-Tryptophan + Tetrahydrobiopterin + Oxygen <=> 5-Hydroxy-L-tryptophan + 4a-Hydroxytetrahydrobiopterin (R07213, EC 1.14.16.4). Catalysed by tryptophan 5-monooxygenase: Trhn.
* Tetrahydrobiopterin <=> 6-(1'-Hydroxy-2'-oxopropyl)-tetrahydropterin. Tetrahydrobiopterin + NADP+ <=> 6-(1'-Hydroxy-2'-oxopropyl)-tetrahydropterin + NADPH + H+ (R11764, EC 1.1.1.21). Catalysed by aldehyde reductase: 124312622, 124327230, 124349886, 124350695, 124350714, 124352603.
* 6-(1'-Hydroxy-2'-oxopropyl)-tetrahydropterin <=> 6-Pyruvoyltetrahydropterin. 6-(1'-Hydroxy-2'-oxopropyl)-tetrahydropterin + NADP+ <=> 6-Pyruvoyltetrahydropterin + NADPH + H+ (R11763, EC 1.1.1.153). Catalysed by sepiapterin reductase: 124312166.
* Tetrahydrobiopterin <=> 7,8-Dihydrobiopterin. Tetrahydrobiopterin + NADP+ <=> 7,8-Dihydrobiopterin + NADPH + H+ (R11765, EC 1.5.1.3). Catalysed by dihydrofolate reductase: 124311422, 124311427, 124343707.
* Tyramine <=> 4-Hydroxyphenylacetaldehyde. Tyramine + H2O + Oxygen <=> 4-Hydroxyphenylacetaldehyde + Ammonia + Hydrogen peroxide (R02382, EC 1.4.3.4). Catalysed by monoamine oxidase: 124343962.
* Very-long-chain acyl-CoA <=> Very-long-chain trans-2,3-dehydroacyl-CoA. Very-long-chain acyl-CoA + NADP+ <=> Very-long-chain trans-2,3-dehydroacyl-CoA + NADPH + H+ (R10828, EC 1.3.1.93). Catalysed by very-long-chain enoyl-CoA reductase: Sc2 (124314574).
* Sphinganine <=> Sphinganine 1-phosphate. ATP + Sphinganine <=> ADP + Sphinganine 1-phosphate (R02976, EC 2.7.1.91). Catalysed by sphingosine kinase: 124329319.
* Sphinganine 1-phosphate <=> Ethanolamine phosphate. Sphinganine 1-phosphate <=> Ethanolamine phosphate + Hexadecanal (R02464, EC 4.1.2.27). Catalysed by sphinganine-1-phosphate aldolase: Sply.
* Ethanolamine phosphate <=> Acetaldehyde. Ethanolamine phosphate + H2O <=> Acetaldehyde + Ammonia + Orthophosphate (R00748, EC 4.2.3.2). Catalysed by ethanolamine-phosphate phospho-lyase: 124311164, 124349289.
* Sphinganine <=> Dihydroceramide. Dihydroceramide + H2O <=> Fatty acid + Sphinganine (R06518, EC 3.5.1.23). Catalysed by acid ceramidase: 124344579; neutral ceramidase: 124349506, 124349508.
* Sphinganine <=> Sphinganine 1-phosphate. Sphinganine 1-phosphate + H2O <=> Sphinganine + Orthophosphate (R06520, EC 3.1.3.4). Catalysed by phospholipid phosphatase: 124314196, 124314203, 124340035, 124352558; sphingosine-1-phosphate phosphatase 1: 124328532, 124340525.
* Phytosphingosine <=> Phytoceramide. Phytoceramide + H2O <=> Fatty acid + Phytosphingosine (R06528, EC 3.5.1.23). Catalysed by acid ceramidase: 124344579; neutral ceramidase: 124349506, 124349508.
* N-Acylsphingosine <=> Sphingosine. Acyl-CoA + Sphingosine <=> CoA + N-Acylsphingosine (R01496, EC 2.3.1.291). Catalysed by sphingoid base N-palmitoyltransferase: 124325367, 124328452, 124343275.
* Sphingosine <=> Sphingosine 1-phosphate. Sphingosine 1-phosphate + H2O <=> Sphingosine + Orthophosphate (R06521, EC 3.1.3.4). Catalysed by phospholipid phosphatase: 124314196, 124314203, 124340035, 124352558; sphingosine-1-phosphate phosphatase 1: 124328532, 124340525.
* N-Acylsphingosine <=> Glucosylceramide. Glucosylceramide + H2O <=> D-Glucose + N-Acylsphingosine (R01498, EC 3.2.1.45). Catalysed by glucosylceramidase: 124338678, 124338679.
* N-Acylsphingosine <=> Sphingomyelin. Sphingomyelin + H2O <=> N-Acylsphingosine + Choline phosphate (R02541, EC 3.1.4.12). Catalysed by sphingomyelin phosphodiesterase: 124314067, 124314434, 124314436, 124328497, 124336151, 124340496; sphingomyelin phosphodiesterase 2: 124313162, 124343691.
* N-Acylsphingosine <=> Ceramide 1-phosphate. Ceramide 1-phosphate + H2O <=> N-Acylsphingosine + Orthophosphate (R06522, EC 3.1.3.4). Catalysed by phospholipid phosphatase: 124314196, 124314203, 124340035, 124352558; sphingosine-1-phosphate phosphatase 1: 124328532, 124340525.
* N-Acylsphingosine <=> Sphingomyelin. N-Acylsphingosine + Phosphatidylcholine <=> Sphingomyelin + 1,2-Diacyl-sn-glycerol (R08969, EC 2.7.8.27). Catalysed by sphingomyelin synthase / ceramide phosphoethanolamine synthase / phosphatidylethanolamine phospholipase C: 124348979.
* S-(Hydroxymethyl)glutathione <=> S-Formylglutathione. S-(Hydroxymethyl)glutathione + NAD+ <=> S-Formylglutathione + NADH + H+ (R06983, EC 1.1.1.284). Catalysed by S-(hydroxymethyl)glutathione dehydrogenase / alcohol dehydrogenase: Fdh, 124349783.
* S-Formylglutathione <=> Formate. S-Formylglutathione + H2O <=> Formate + Glutathione (R00527, EC 3.1.2.12). Catalysed by S-formylglutathione hydrolase: 124314211.
* (GlcNAc)2 (Man)5 (Asn)1 <=> (GlcNAc)3 (Man)5 (Asn)1. UDP-N-acetyl-D-glucosamine + G00012 <=> UDP + G00013 (R05983, EC 2.4.1.101). Catalysed by alpha-1,3-mannosyl-glycoprotein beta-1,2-N-acetylglucosaminyltransferase: 124312256.
* Molybdoenzyme molybdenum cofactor <=> Thio-molybdenum cofactor. Molybdoenzyme molybdenum cofactor + L-Cysteine + Reduced acceptor + H+ <=> Thio-molybdenum cofactor + L-Alanine + H2O + Acceptor (R11583, EC 2.8.1.9). Catalysed by molybdenum cofactor sulfurtransferase: mal (124327772).
* Dopamine <=> 3,4-Dihydroxyphenylacetaldehyde. Dopamine + H2O + Oxygen <=> 3,4-Dihydroxyphenylacetaldehyde + Ammonia + Hydrogen peroxide (R04300, EC 1.4.3.4). Catalysed by monoamine oxidase: 124343962.
* 3-Methoxytyramine <=> 3-Methoxy-4-hydroxyphenylacetaldehyde. 3-Methoxytyramine + H2O + Oxygen <=> 3-Methoxy-4-hydroxyphenylacetaldehyde + Hydrogen peroxide + Ammonia (R04890, EC 1.4.3.4). Catalysed by monoamine oxidase: 124343962.
* 3-Methoxy-4-hydroxyphenylacetaldehyde <=> Homovanillate. 3-Methoxy-4-hydroxyphenylacetaldehyde + NAD+ + H2O <=> Homovanillate + NADH + H+ (R04888, EC 1.2.1.5). Catalysed by aldehyde dehydrogenase (NAD(P)+): Aldh-III.
* 3-Methoxy-4-hydroxyphenylacetaldehyde <=> Homovanillate. 3-Methoxy-4-hydroxyphenylacetaldehyde + NADP+ + H2O <=> Homovanillate + NADPH + H+ (R04889, EC 1.2.1.5). Catalysed by aldehyde dehydrogenase (NAD(P)+): Aldh-III.
* gamma-L-Glutamyl-L-cysteine <=> 5-Oxoproline + L-Cysteine (R02743, EC 4.3.2.9). Catalysed by gamma-glutamylcyclotransferase: 124314269.
* 5-Oxoproline <=> L-Glutamate. ATP + 5-Oxoproline + 2 H2O <=> ADP + Orthophosphate + L-Glutamate (R00251, EC 3.5.2.9). Catalysed by 5-oxoprolinase (ATP-hydrolysing): 124337333, 124342559.
* Propanoate <=> Propanoyl-CoA. ATP + Propanoate + CoA <=> AMP + Diphosphate + Propanoyl-CoA (R00925, EC 6.2.1.1, 6.2.1.17). Catalysed by acetyl-CoA synthetase: 124311025, 124336114; propionyl-CoA synthetase: 124333301.
* D-Tagatose 6-phosphate <=> D-Tagatose 1,6-bisphosphate. D-Tagatose 6-phosphate + ATP <=> D-Tagatose 1,6-bisphosphate + ADP (R03236, EC 2.7.1.11). Catalysed by 6-phosphofructokinase 1: Pfk.
* D-Tagatose 6-phosphate <=> D-Tagatose 1,6-bisphosphate. CTP + D-Tagatose 6-phosphate <=> CDP + D-Tagatose 1,6-bisphosphate (R03237, EC 2.7.1.11). Catalysed by 6-phosphofructokinase 1: Pfk.
* D-Tagatose 6-phosphate <=> D-Tagatose 1,6-bisphosphate. UTP + D-Tagatose 6-phosphate <=> UDP + D-Tagatose 1,6-bisphosphate (R03238, EC 2.7.1.11). Catalysed by 6-phosphofructokinase 1: Pfk.
* D-Tagatose 6-phosphate <=> D-Tagatose 1,6-bisphosphate. ITP + D-Tagatose 6-phosphate <=> IDP + D-Tagatose 1,6-bisphosphate (R03239, EC 2.7.1.11). Catalysed by 6-phosphofructokinase 1: Pfk.
* D-myo-Inositol 1,4,5-trisphosphate <=> 1D-myo-Inositol 1,4-bisphosphate. D-myo-Inositol 1,4,5-trisphosphate + H2O <=> 1D-myo-Inositol 1,4-bisphosphate + Orthophosphate (R03394, EC 3.1.3.56). Catalysed by inositol polyphosphate 5-phosphatase INPP5J/K: 124336245.
* myo-Inositol 4-phosphate <=> myo-Inositol. myo-Inositol 4-phosphate + H2O <=> myo-Inositol + Orthophosphate (R01186, EC 3.1.3.25). Catalysed by myo-inositol-1(or 4)-monophosphatase: 124328897, 124329183.
* D-myo-Inositol 1,4,5-trisphosphate <=> 1D-myo-Inositol 1,3,4,5-tetrakisphosphate. 1D-myo-Inositol 1,3,4,5-tetrakisphosphate + H2O <=> D-myo-Inositol 1,4,5-trisphosphate + Orthophosphate (R03434, EC 3.1.3.62). Catalysed by multiple inositol-polyphosphate phosphatase / 2,3-bisphosphoglycerate 3-phosphatase: 124313888, 124326166, 124350640, 124350643.
* 1D-myo-Inositol 1,3,4,5-tetrakisphosphate <=> 1D-myo-Inositol 1,3,4-trisphosphate. ATP + 1D-myo-Inositol 1,3,4-trisphosphate <=> ADP + 1D-myo-Inositol 1,3,4,5-tetrakisphosphate (R03428, EC 2.7.1.159). Catalysed by inositol-1,3,4-trisphosphate 5/6-kinase / inositol-tetrakisphosphate 1-kinase: 124340425.
* D-myo-Inositol 1,4,5-trisphosphate <=> 1D-myo-Inositol 1,4,5,6-tetrakisphosphate. ATP + D-myo-Inositol 1,4,5-trisphosphate <=> ADP + 1D-myo-Inositol 1,4,5,6-tetrakisphosphate (R05800, EC 2.7.1.151). Catalysed by inositol-polyphosphate multikinase: Ipk2.
* 1D-myo-Inositol 1,4,5,6-tetrakisphosphate <=> 1D-myo-Inositol 1,3,4,5,6-pentakisphosphate. ATP + 1D-myo-Inositol 1,4,5,6-tetrakisphosphate <=> ADP + 1D-myo-Inositol 1,3,4,5,6-pentakisphosphate (R05801, EC 2.7.1.151). Catalysed by inositol-polyphosphate multikinase: Ipk2.
* 4-Aminobutyraldehyde <=> 4-Aminobutanoate. 4-Aminobutyraldehyde + NADP+ + H2O <=> 4-Aminobutanoate + NADPH + H+ (R01986, EC 1.2.1.3). Catalysed by aldehyde dehydrogenase (NAD+): 124326146, Aldh, 124348656, 124349347; aldehyde dehydrogenase family 9 member A1: 124344155; aldehyde dehydrogenase family 7 member A1: Aldh7A1.
* 4-Aminobutyraldehyde <=> 4-Aminobutanoate. 4-Aminobutyraldehyde + NAD+ + H2O <=> 4-Aminobutanoate + NADH + H+ (R02549, EC 1.2.1.3). Catalysed by aldehyde dehydrogenase (NAD+): 124326146, Aldh, 124348656, 124349347; aldehyde dehydrogenase family 9 member A1: 124344155; aldehyde dehydrogenase family 7 member A1: Aldh7A1.
* Putrescine <=> N-Acetylputrescine. Acetyl-CoA + Putrescine <=> CoA + N-Acetylputrescine (R01154, EC 2.3.1.57). Catalysed by diamine N-acetyltransferase: 124338514.
* Spermidine <=> Spermine. S-Adenosylmethioninamine + Spermidine <=> 5'-Methylthioadenosine + Spermine (R02869, EC 2.5.1.22). Catalysed by spermine synthase: Sms (124316375).
* 5-Hydroxy-N-formylkynurenine <=> 5-Hydroxykynurenine. 5-Hydroxy-N-formylkynurenine + H2O <=> 5-Hydroxykynurenine + Formate (R04911, EC 3.5.1.9). Catalysed by arylformamidase: 124311313.
* L-Noradrenaline <=> 3,4-Dihydroxymandelaldehyde. L-Noradrenaline + H2O + Oxygen <=> 3,4-Dihydroxymandelaldehyde + Ammonia + Hydrogen peroxide (R02532, EC 1.4.3.4). Catalysed by monoamine oxidase: 124343962.
* 3,4-Dihydroxymandelaldehyde <=> L-Adrenaline. L-Adrenaline + H2O + Oxygen <=> 3,4-Dihydroxymandelaldehyde + Methylamine + Hydrogen peroxide (R02919, EC 1.4.3.4). Catalysed by monoamine oxidase: 124343962.
* L-Metanephrine <=> 3-Methoxy-4-hydroxyphenylglycolaldehyde. L-Metanephrine + H2O + Oxygen <=> 3-Methoxy-4-hydroxyphenylglycolaldehyde + Hydrogen peroxide + Methylamine (R04894, EC 1.4.3.4). Catalysed by monoamine oxidase: 124343962.
* 3-Methoxy-4-hydroxyphenylglycolaldehyde <=> 3-Methoxy-4-hydroxymandelate. 3-Methoxy-4-hydroxyphenylglycolaldehyde + NAD+ + H2O <=> 3-Methoxy-4-hydroxymandelate + NADH + H+ (R04891, EC 1.2.1.5). Catalysed by aldehyde dehydrogenase (NAD(P)+): Aldh-III.
* 3-Methoxy-4-hydroxyphenylglycolaldehyde <=> 3-Methoxy-4-hydroxymandelate. 3-Methoxy-4-hydroxyphenylglycolaldehyde + NADP+ + H2O <=> 3-Methoxy-4-hydroxymandelate + NADPH + H+ (R04892, EC 1.2.1.5). Catalysed by aldehyde dehydrogenase (NAD(P)+): Aldh-III.
* 3,4-Dihydroxymandelaldehyde <=> 3,4-Dihydroxyphenylethyleneglycol. 3,4-Dihydroxyphenylethyleneglycol + NAD+ <=> 3,4-Dihydroxymandelaldehyde + NADH + H+ (R04880, EC 1.1.1.1). Catalysed by S-(hydroxymethyl)glutathione dehydrogenase / alcohol dehydrogenase: Fdh, 124349783.
* 3,4-Dihydroxymandelaldehyde <=> 3,4-Dihydroxymandelate. 3,4-Dihydroxymandelaldehyde + NAD+ + H2O <=> 3,4-Dihydroxymandelate + NADH + H+ (R04882, EC 1.2.1.5). Catalysed by aldehyde dehydrogenase (NAD(P)+): Aldh-III.
* 3,4-Dihydroxymandelaldehyde <=> 3,4-Dihydroxymandelate. 3,4-Dihydroxymandelaldehyde + NADP+ + H2O <=> 3,4-Dihydroxymandelate + NADPH + H+ (R04883, EC 1.2.1.5). Catalysed by aldehyde dehydrogenase (NAD(P)+): Aldh-III.
* L-Normetanephrine <=> 3-Methoxy-4-hydroxyphenylglycolaldehyde. L-Normetanephrine + H2O + Oxygen <=> 3-Methoxy-4-hydroxyphenylglycolaldehyde + Ammonia + Hydrogen peroxide (R04893, EC 1.4.3.4). Catalysed by monoamine oxidase: 124343962.
* L-Glutamate 5-semialdehyde <=> L-Glutamate. L-Glutamate 5-semialdehyde + NAD+ + H2O <=> L-Glutamate + NADH + H+ (R00245, EC 1.2.1.88). Catalysed by 1-pyrroline-5-carboxylate dehydrogenase: P5CDh1.
* 3'-Phosphoadenylyl sulfate <=> Adenylyl sulfate. 3'-Phosphoadenylyl sulfate + H2O <=> Adenylyl sulfate + Orthophosphate (R00508, EC 3.1.3.7). Catalysed by 3'(2'), 5'-bisphosphate nucleotidase: 124315491; Golgi-resident PAP phosphatase: 124343712.
